One subsystem of Path2Models BMID000000141738, a genome-scale metabolic model of Xanthomonas axonopodis pv. citri (strain 306): 6 reactions and 11 genes.
The model assigns no subsystems; reactions are grouped by the KEGG pathway of their KEGG reaction, so a group may be only a fragment of its pathway. Arrows are two-way because the pipeline did not curate directions.

1. Protocatechuate:oxygen 3,4-oxidoreductase (decyclizing), EC 1.13.11.3
   2 H(+) + 3-carboxy-cis,cis-muconate(3-) ⇌ 3,4-dihydroxybenzoate + dioxygen  (intracellular)
   Genes: XAC0367 or XAC0368 or MetaCyc_GH55_367_MONOMER or MetaCyc_GH55_368_MONOMER

2. Protocatechuate:oxygen 4,5-oxidoreductase (decyclizing), EC 1.13.11.8
   H(+) + 4-Carboxy-2-hydroxymuconate semialdehyde ⇌ 3,4-dihydroxybenzoate + dioxygen  (intracellular)
   Genes: XAC0878 or XAC0879 or MetaCyc_GH55_878_MONOMER or MetaCyc_GH55_879_MONOMER

3. R07687, EC 1.14.-.-
   2 H(+) + dioxygen + acene + 2 e(-) ⇌ Anthracene-9,10-dihydrodiol  (intracellular)
   Genes: XAC3170

4. R05657, EC 2.1.1.-
   1-phenanthrol + CH3-R ⇌ L-argininium(1+) + 1-methoxyphenanthrene  (intracellular)
   Genes: XAC0815 or XAC2121

5. R09180, EC 2.1.1.-
   CH3-R + 1-Hydroxy-6-methoxypyrene ⇌ 1,6-Dimethoxypyrene + L-argininium(1+)  (intracellular)
   Genes: XAC0815 or XAC2121

6. R09177, EC 2.1.1.-
   H(+) + S-adenosyl-L-homocysteine + 1-Methoxypyrene ⇌ S-adenosyl-L-methionine + 1-Hydroxypyrene  (intracellular)
   Genes: XAC0815 or XAC2121

Subsystem: Polycyclic aromatic hydrocarbon degradation